# Biosynthesis of amino acids - Saccharolobus islandicus M.14.25
KEGG pathway sia01230
Organism: Saccharolobus islandicus M.14.25 (Prokaryotes > Archaea > Thermoproteota > Saccharolobus)
Projected from a reference pathway through KEGG orthologs, so not all of it need apply to this organism.
Class: Pathway map

## Shikimate pathway, phosphoenolpyruvate + erythrose-4P => chorismate (module M00022, complete in this genome)
Step 1: Phosphoenolpyruvate + D-Erythrose 4-phosphate => 2-Dehydro-3-deoxy-D-arabino-heptonate 7-phosphate. Phosphoenolpyruvate + D-Erythrose 4-phosphate + H2O <=> 2-Dehydro-3-deoxy-D-arabino-heptonate 7-phosphate + Orthophosphate (R01826, EC 2.5.1.54). Catalysed by 3-deoxy-7-phosphoheptulonate synthase: M1425_1798.
Step 2: 2-Dehydro-3-deoxy-D-arabino-heptonate 7-phosphate => 3-Dehydroquinate. 2-Dehydro-3-deoxy-D-arabino-heptonate 7-phosphate <=> 3-Dehydroquinate + Orthophosphate (R03083, EC 4.2.3.4). Catalysed by 3-dehydroquinate synthase: M1425_1797.
Step 3: 3-Dehydroquinate => 3-Dehydroshikimate. 3-Dehydroquinate <=> 3-Dehydroshikimate + H2O (R03084, EC 4.2.1.10). Catalysed by 3-dehydroquinate dehydratase I: M1425_1792.
Step 4: 3-Dehydroshikimate => Shikimate. Shikimate + NADP+ <=> 3-Dehydroshikimate + NADPH + H+ (R02413, EC 1.1.1.25). Catalysed by shikimate dehydrogenase: M1425_1796.
Step 5: Shikimate => Shikimate 3-phosphate. ATP + Shikimate <=> ADP + Shikimate 3-phosphate (R02412, EC 2.7.1.71). Catalysed by shikimate kinase: M1425_1794.
Step 6: Shikimate 3-phosphate => 5-O-(1-Carboxyvinyl)-3-phosphoshikimate. Phosphoenolpyruvate + Shikimate 3-phosphate <=> Orthophosphate + 5-O-(1-Carboxyvinyl)-3-phosphoshikimate (R03460, EC 2.5.1.19). Catalysed by 3-phosphoshikimate 1-carboxyvinyltransferase: M1425_1793.
Step 7: 5-O-(1-Carboxyvinyl)-3-phosphoshikimate => Chorismate. 5-O-(1-Carboxyvinyl)-3-phosphoshikimate <=> Chorismate + Orthophosphate (R01714, EC 4.2.3.5). Catalysed by chorismate synthase: M1425_1795.

## Glycolysis, core module involving three-carbon compounds (module M00002, complete in this genome)
Step 1: Glycerone phosphate <=> D-Glyceraldehyde 3-phosphate. D-Glyceraldehyde 3-phosphate <=> Glycerone phosphate (R01015, EC 5.3.1.1). Catalysed by triosephosphate isomerase (TIM): M1425_2718.
Step 2: D-Glyceraldehyde 3-phosphate <=> 3-Phospho-D-glyceroyl phosphate. D-Glyceraldehyde 3-phosphate + Orthophosphate + NAD+ <=> 3-Phospho-D-glyceroyl phosphate + NADH + H+ (R01061, EC 1.2.1.59). Catalysed by glyceraldehyde-3-phosphate dehydrogenase (NAD(P)+) (phosphorylating): M1425_1581. Alternatively: D-Glyceraldehyde 3-phosphate + Orthophosphate + NADP+ <=> 3-Phospho-D-glyceroyl phosphate + NADPH + H+ (R01063, EC 1.2.1.59). Catalysed by glyceraldehyde-3-phosphate dehydrogenase (NAD(P)+) (phosphorylating): M1425_1581.
Step 3: 3-Phospho-D-glyceroyl phosphate <=> 3-Phospho-D-glycerate. ATP + 3-Phospho-D-glycerate <=> ADP + 3-Phospho-D-glyceroyl phosphate (R01512, EC 2.7.2.3). Catalysed by phosphoglycerate kinase: M1425_1580.
Step 4: 3-Phospho-D-glycerate <=> 2-Phospho-D-glycerate. 2-Phospho-D-glycerate <=> 3-Phospho-D-glycerate (R01518, EC 5.4.2.11, 5.4.2.12). Catalysed by 2,3-bisphosphoglycerate-dependent phosphoglycerate mutase: M1425_0053; 2,3-bisphosphoglycerate-independent phosphoglycerate mutase: M1425_1687.
Step 5: 2-Phospho-D-glycerate <=> Phosphoenolpyruvate. 2-Phospho-D-glycerate <=> Phosphoenolpyruvate + H2O (R00658, EC 4.2.1.11). Catalysed by enolase 1/2/3: M1425_1308.
Step 6: Phosphoenolpyruvate => Pyruvate. ATP + Pyruvate <=> ADP + Phosphoenolpyruvate (R00200, EC 2.7.1.40). Catalysed by pyruvate kinase: M1425_1242.

## Tryptophan biosynthesis, chorismate => tryptophan (module M00023, complete in this genome)
Step 1: Chorismate => Anthranilate. Chorismate + Ammonia <=> Anthranilate + Pyruvate + H2O (R00985, EC 4.1.3.27). Catalysed by anthranilate synthase component I: M1425_1328; anthranilate synthase component II: M1425_1327. Alternatively: Chorismate + L-Glutamine <=> Anthranilate + Pyruvate + L-Glutamate (R00986, EC 4.1.3.27). Catalysed by anthranilate synthase component I: M1425_1328; anthranilate synthase component II: M1425_1327.
Step 2: Anthranilate => N-(5-Phospho-D-ribosyl)anthranilate. N-(5-Phospho-D-ribosyl)anthranilate + Diphosphate <=> Anthranilate + 5-Phospho-alpha-D-ribose 1-diphosphate (R01073, EC 2.4.2.18). Catalysed by anthranilate phosphoribosyltransferase: M1425_1330.
Step 3: N-(5-Phospho-D-ribosyl)anthranilate <=> 1-(2-Carboxyphenylamino)-1-deoxy-D-ribulose 5-phosphate (R03509, EC 5.3.1.24). Catalysed by phosphoribosylanthranilate isomerase: M1425_1329.
Step 4: 1-(2-Carboxyphenylamino)-1-deoxy-D-ribulose 5-phosphate => Indoleglycerol phosphate. 1-(2-Carboxyphenylamino)-1-deoxy-D-ribulose 5-phosphate <=> Indoleglycerol phosphate + CO2 + H2O (R03508, EC 4.1.1.48). Catalysed by indole-3-glycerol phosphate synthase: M1425_1326.
Step 5: Indoleglycerol phosphate => L-Tryptophan. L-Serine + Indoleglycerol phosphate <=> L-Tryptophan + D-Glyceraldehyde 3-phosphate + H2O (R02722, EC 4.2.1.20). Catalysed by tryptophan synthase alpha chain: M1425_1331; tryptophan synthase beta chain: M1425_1087, M1425_1332.

## Threonine biosynthesis, aspartate => homoserine => threonine (module M00018, complete in this genome)
Step 1: L-Aspartate => 4-Phospho-L-aspartate. ATP + L-Aspartate <=> ADP + 4-Phospho-L-aspartate (R00480, EC 2.7.2.4). Catalysed by aspartate kinase: M1425_1341.
Step 2: 4-Phospho-L-aspartate => L-Aspartate 4-semialdehyde. L-Aspartate 4-semialdehyde + Orthophosphate + NADP+ <=> 4-Phospho-L-aspartate + NADPH + H+ (R02291, EC 1.2.1.11). Catalysed by aspartate-semialdehyde dehydrogenase: M1425_1342.
Step 3: L-Aspartate 4-semialdehyde => L-Homoserine. L-Homoserine + NAD+ <=> L-Aspartate 4-semialdehyde + NADH + H+ (R01773, EC 1.1.1.3). Catalysed by homoserine dehydrogenase: M1425_1479. Alternatively: L-Homoserine + NADP+ <=> L-Aspartate 4-semialdehyde + NADPH + H+ (R01775, EC 1.1.1.3). Catalysed by homoserine dehydrogenase: M1425_1479.
Step 4: L-Homoserine => O-Phospho-L-homoserine. ATP + L-Homoserine <=> ADP + O-Phospho-L-homoserine (R01771, EC 2.7.1.39). Catalysed by homoserine kinase: M1425_0164.
Step 5: O-Phospho-L-homoserine => L-Threonine. O-Phospho-L-homoserine + H2O <=> L-Threonine + Orthophosphate (R01466, EC 4.2.3.1). Catalysed by threonine synthase: M1425_1340, M1425_1614.

## Lysine biosynthesis, mediated by LysW, 2-aminoadipate => lysine (module M00031, complete in this genome)
Step 1: L-2-Aminoadipate => LysW-gamma-L-alpha-aminoadipate. L-2-Aminoadipate + alpha-Aminoadipate carrier protein LysW + ATP <=> LysW-gamma-L-alpha-aminoadipate + ADP + Orthophosphate (R09775, EC 6.3.2.43). Catalysed by [lysine-biosynthesis-protein LysW]---L-2-aminoadipate ligase: M1425_1980.
Step 2: LysW-gamma-L-alpha-aminoadipate => LysW-gamma-L-alpha-aminoadipyl 6-phosphate. LysW-gamma-L-alpha-aminoadipate + ATP <=> LysW-gamma-L-alpha-aminoadipyl 6-phosphate + ADP (R09776, EC 2.7.2.17). Catalysed by [amino group carrier protein]-L-2-aminoadipate/L-glutamate 6-kinase: M1425_1983.
Step 3: LysW-gamma-L-alpha-aminoadipyl 6-phosphate => LysW-gamma-L-alpha-aminoadipate 6-semialdehyde. LysW-gamma-L-alpha-aminoadipyl 6-phosphate + NADPH + H+ <=> LysW-gamma-L-alpha-aminoadipate 6-semialdehyde + NADP+ + Orthophosphate (R09777, EC 1.2.1.103). Catalysed by [amino group carrier protein]-6-phospho-L-2-aminoadipate/5-phospho-L-glutamate reductase: M1425_1984.
Step 4: LysW-gamma-L-alpha-aminoadipate 6-semialdehyde => LysW-gamma-L-lysine. LysW-gamma-L-alpha-aminoadipate 6-semialdehyde + L-Glutamate <=> LysW-gamma-L-lysine + 2-Oxoglutarate (R09778, EC 2.6.1.118). Catalysed by [amino-group carrier protein]-gamma-(L-lysyl/L-ornithyl)-L-glutamate aminotransferase: M1425_1979.
Step 5: LysW-gamma-L-lysine => L-Lysine. LysW-gamma-L-lysine + H2O <=> L-Lysine + alpha-Aminoadipate carrier protein LysW (R09779, EC 3.5.1.130). Catalysed by [amino group carrier protein]-lysine/ornithine hydrolase: M1425_1978.

## Ornithine biosynthesis, mediated by LysW, glutamate => ornithine (module M00763, complete in this genome)
Step 1: L-Glutamate => LysW-L-glutamate. L-Glutamate + alpha-Aminoadipate carrier protein LysW + ATP <=> LysW-L-glutamate + ADP + Orthophosphate (R10929, EC 6.3.2.60). Catalysed by glutamate---[amino group carrier protein] ligase: M1425_1492.
Step 2: LysW-L-glutamate => LysW-L-glutamyl 5-phosphate. LysW-L-glutamate + ATP <=> LysW-L-glutamyl 5-phosphate + ADP (R10930, EC 2.7.2.19). Catalysed by [amino group carrier protein]-L-2-aminoadipate/L-glutamate 6-kinase: M1425_1983.
Step 3: LysW-L-glutamyl 5-phosphate => LysW-L-glutamate 5-semialdehyde. LysW-L-glutamyl 5-phosphate + NADPH + H+ <=> LysW-L-glutamate 5-semialdehyde + NADP+ + Orthophosphate (R10931, EC 1.2.1.106). Catalysed by [amino group carrier protein]-6-phospho-L-2-aminoadipate/5-phospho-L-glutamate reductase: M1425_1984.
Step 4: LysW-L-glutamate 5-semialdehyde => LysW-L-ornithine. LysW-L-glutamate 5-semialdehyde + L-Glutamate <=> LysW-L-ornithine + 2-Oxoglutarate (R10932, EC 2.6.1.-). Catalysed by [amino-group carrier protein]-gamma-(L-lysyl/L-ornithyl)-L-glutamate aminotransferase: M1425_1979.
Step 5: LysW-L-ornithine => L-Ornithine. LysW-L-ornithine + H2O <=> L-Ornithine + alpha-Aminoadipate carrier protein LysW (R10933, EC 3.5.1.132). Catalysed by [amino group carrier protein]-lysine/ornithine hydrolase: M1425_1978.

## Citrate cycle, first carbon oxidation, oxaloacetate => 2-oxoglutarate (module M00010, complete in this genome)
Step 1: Oxaloacetate + Acetyl-CoA => Citrate. Citrate + CoA <=> Acetyl-CoA + H2O + Oxaloacetate (R00351, EC 2.3.3.1). Catalysed by citrate synthase: M1425_2721.
Step 2: Citrate => Isocitrate. Citrate <=> cis-Aconitate + H2O (R01325, EC 4.2.1.3). Catalysed by aconitate hydratase A / 2-methylisocitrate dehydratase: M1425_1131. Then: Isocitrate <=> cis-Aconitate + H2O (R01900, EC 4.2.1.3). Catalysed by aconitate hydratase A / 2-methylisocitrate dehydratase: M1425_1131. Alternatively: Citrate <=> Isocitrate (R01324, EC 4.2.1.3). Catalysed by aconitate hydratase A / 2-methylisocitrate dehydratase: M1425_1131.
Step 3: Isocitrate => 2-Oxoglutarate. Isocitrate + NADP+ <=> Oxalosuccinate + NADPH + H+ (R01899, EC 1.1.1.42). Catalysed by isocitrate dehydrogenase: M1425_2800. Then: Oxalosuccinate <=> 2-Oxoglutarate + CO2 (R00268, EC 1.1.1.42). Catalysed by isocitrate dehydrogenase: M1425_2800. Alternatively: Isocitrate + NADP+ <=> 2-Oxoglutarate + CO2 + NADPH + H+ (R00267, EC 1.1.1.42). Catalysed by isocitrate dehydrogenase: M1425_2800.

## Pentose phosphate pathway, archaea, fructose-6P => ribose-5P (module M00580, complete in this genome)
Step 1: D-Fructose 6-phosphate <=> D-arabino-Hex-3-ulose 6-phosphate. D-arabino-Hex-3-ulose 6-phosphate <=> D-Fructose 6-phosphate (R05339, EC 5.3.1.27). Catalysed by 6-phospho-3-hexuloisomerase: M1425_1987.
Step 2: D-arabino-Hex-3-ulose 6-phosphate <=> D-Ribulose 5-phosphate. D-Ribulose 5-phosphate + Formaldehyde <=> D-arabino-Hex-3-ulose 6-phosphate (R05338, EC 4.1.2.43). Catalysed by 3-hexulose-6-phosphate synthase: M1425_1931.
Step 3: D-Ribulose 5-phosphate <=> D-Ribose 5-phosphate. D-Ribose 5-phosphate <=> D-Ribulose 5-phosphate (R01056, EC 5.3.1.6). Catalysed by ribose 5-phosphate isomerase A: M1425_1244.

## Arginine biosynthesis, ornithine => arginine (module M00844, complete in this genome)
Step 1: Carbamoyl phosphate + L-Ornithine => L-Citrulline. Carbamoyl phosphate + L-Ornithine <=> Orthophosphate + L-Citrulline (R01398, EC 2.1.3.3). Catalysed by ornithine carbamoyltransferase: M1425_1345.
Step 2: L-Citrulline + L-Aspartate => N-(L-Arginino)succinate. ATP + L-Citrulline + L-Aspartate <=> AMP + Diphosphate + N-(L-Arginino)succinate (R01954, EC 6.3.4.5). Catalysed by argininosuccinate synthase: M1425_1496.
Step 3: N-(L-Arginino)succinate => L-Arginine + Fumarate. N-(L-Arginino)succinate <=> Fumarate + L-Arginine (R01086, EC 4.3.2.1). Catalysed by argininosuccinate lyase: M1425_1495.

## Valine/isoleucine biosynthesis, pyruvate => valine / 2-oxobutanoate => isoleucine (module M00019, partly present)
Step 1: Pyruvate => (S)-2-Acetolactate. (S)-2-Acetolactate + CO2 <=> 2 Pyruvate (R00226, EC 2.2.1.6). Catalysed by acetolactate synthase I/II/III large subunit: M1425_1553, M1425_2150.
Step 2: (S)-2-Acetolactate <=> 3-Hydroxy-3-methyl-2-oxobutanoic acid (R05071, EC 1.1.1.86). Catalysed by ketol-acid reductoisomerase: M1425_0953, M1425_1555.
Step 3: 3-Hydroxy-3-methyl-2-oxobutanoic acid => (R)-2,3-Dihydroxy-3-methylbutanoate. (R)-2,3-Dihydroxy-3-methylbutanoate + NADP+ <=> 3-Hydroxy-3-methyl-2-oxobutanoic acid + NADPH + H+ (R04440, EC 1.1.1.86). Catalysed by ketol-acid reductoisomerase: M1425_0953, M1425_1555.
  Alternative to steps 2-3: (S)-2-Acetolactate => (R)-2,3-Dihydroxy-3-methylbutanoate. (R)-2,3-Dihydroxy-3-methylbutanoate + NADP+ <=> (S)-2-Acetolactate + NADPH + H+ (R04439, EC 1.1.1.86). Catalysed by ketol-acid reductoisomerase: M1425_0953, M1425_1555.
Step 4: (R)-2,3-Dihydroxy-3-methylbutanoate => 3-Methyl-2-oxobutanoic acid. (R)-2,3-Dihydroxy-3-methylbutanoate <=> 3-Methyl-2-oxobutanoic acid + H2O (R04441, EC 4.2.1.9). Catalysed by dihydroxy-acid dehydratase: M1425_2257.
Step 5: 3-Methyl-2-oxobutanoic acid <=> L-Valine. Reaction R01214. No gene is listed for this step.
Step 6: New starting compound: 2-Oxobutanoate => (S)-2-Aceto-2-hydroxybutanoate. Pyruvate + 2-Oxobutanoate <=> (S)-2-Aceto-2-hydroxybutanoate + CO2 (R08648, EC 2.2.1.6). Catalysed by acetolactate synthase I/II/III large subunit: M1425_1553, M1425_2150.
Step 7: (S)-2-Aceto-2-hydroxybutanoate <=> (R)-3-Hydroxy-3-methyl-2-oxopentanoate (R05069, EC 1.1.1.86). Catalysed by ketol-acid reductoisomerase: M1425_0953, M1425_1555.
Step 8: (R)-3-Hydroxy-3-methyl-2-oxopentanoate => (R)-2,3-Dihydroxy-3-methylpentanoate. (R)-2,3-Dihydroxy-3-methylpentanoate + NADP+ <=> (R)-3-Hydroxy-3-methyl-2-oxopentanoate + NADPH + H+ (R05068, EC 1.1.1.86). Catalysed by ketol-acid reductoisomerase: M1425_0953, M1425_1555.
Step 9: (R)-2,3-Dihydroxy-3-methylpentanoate => (S)-3-Methyl-2-oxopentanoic acid. (R)-2,3-Dihydroxy-3-methylpentanoate <=> (S)-3-Methyl-2-oxopentanoic acid + H2O (R05070, EC 4.2.1.9). Catalysed by dihydroxy-acid dehydratase: M1425_2257.
Step 10: (S)-3-Methyl-2-oxopentanoic acid <=> L-Isoleucine. Reaction R02199. No gene is listed for this step.

## Histidine biosynthesis, PRPP => histidine (module M00026, partly present)
Step 1: 5-Phospho-alpha-D-ribose 1-diphosphate => 1-(5-Phospho-D-ribosyl)-ATP. 1-(5-Phospho-D-ribosyl)-ATP + Diphosphate <=> ATP + 5-Phospho-alpha-D-ribose 1-diphosphate (R01071, EC 2.4.2.17). Catalysed by ATP phosphoribosyltransferase: M1425_1539.
Step 2: 1-(5-Phospho-D-ribosyl)-ATP => Phosphoribosyl-AMP. 1-(5-Phospho-D-ribosyl)-ATP + H2O <=> Phosphoribosyl-AMP + Diphosphate (R04035, EC 3.6.1.31). Catalysed by phosphoribosyl-ATP pyrophosphohydrolase: M1425_1534.
Step 3: Phosphoribosyl-AMP => 5-(5-Phospho-D-ribosylaminoformimino)-1-(5-phosphoribosyl)-imidazole-4-carboxamide. Phosphoribosyl-AMP + H2O <=> 5-(5-Phospho-D-ribosylaminoformimino)-1-(5-phosphoribosyl)-imidazole-4-carboxamide (R04037, EC 3.5.4.19). Catalysed by phosphoribosyl-AMP cyclohydrolase: M1425_1532.
Step 4: 5-(5-Phospho-D-ribosylaminoformimino)-1-(5-phosphoribosyl)-imidazole-4-carboxamide <=> N-(5'-Phospho-D-1'-ribulosylformimino)-5-amino-1-(5''-phospho-D-ribosyl)-4-imidazolecarboxamide (R04640, EC 5.3.1.16). Catalysed by phosphoribosylformimino-5-aminoimidazole carboxamide ribotide isomerase: M1425_1538.
Step 5: N-(5'-Phospho-D-1'-ribulosylformimino)-5-amino-1-(5''-phospho-D-ribosyl)-4-imidazolecarboxamide => D-erythro-1-(Imidazol-4-yl)glycerol 3-phosphate. N-(5'-Phospho-D-1'-ribulosylformimino)-5-amino-1-(5''-phospho-D-ribosyl)-4-imidazolecarboxamide + L-Glutamine <=> D-erythro-1-(Imidazol-4-yl)glycerol 3-phosphate + 1-(5'-Phosphoribosyl)-5-amino-4-imidazolecarboxamide + L-Glutamate (R04558, EC 4.3.2.10). Catalysed by imidazole glycerol-phosphate synthase subunit HisF: M1425_1536; imidazole glycerol-phosphate synthase subunit HisH: M1425_1533.
Step 6: D-erythro-1-(Imidazol-4-yl)glycerol 3-phosphate => 3-(Imidazol-4-yl)-2-oxopropyl phosphate. D-erythro-1-(Imidazol-4-yl)glycerol 3-phosphate <=> 3-(Imidazol-4-yl)-2-oxopropyl phosphate + H2O (R03457, EC 4.2.1.19). Catalysed by imidazoleglycerol-phosphate dehydratase: M1425_1537.
Step 7: 3-(Imidazol-4-yl)-2-oxopropyl phosphate => L-Histidinol phosphate. L-Histidinol phosphate + 2-Oxoglutarate <=> 3-(Imidazol-4-yl)-2-oxopropyl phosphate + L-Glutamate (R03243, EC 2.6.1.9). Catalysed by histidinol-phosphate aminotransferase: M1425_1540, M1425_1656.
Step 8: L-Histidinol phosphate => L-Histidinol. Reaction R03013. No gene is listed for this step.
Step 9: L-Histidinol => L-Histidinal. L-Histidinol + NAD+ <=> L-Histidinal + NADH + H+ (R03012, EC 1.1.1.23). Catalysed by histidinol dehydrogenase: M1425_1535.
Step 10: L-Histidinal => L-Histidine. L-Histidinal + H2O + NAD+ <=> L-Histidine + NADH + H+ (R01163, EC 1.1.1.23). Catalysed by histidinol dehydrogenase: M1425_1535.

## Methionine biosynthesis, aspartate => homoserine => methionine (module M00017, partly present)
Step 1: L-Aspartate => 4-Phospho-L-aspartate. Reaction R00480 (M1425_1341), as in step 1 of module M00018.
Step 2: 4-Phospho-L-aspartate => L-Aspartate 4-semialdehyde. Reaction R02291 (M1425_1342), as in step 2 of module M00018.
Step 3: L-Aspartate 4-semialdehyde => L-Homoserine. Reaction R01773 (M1425_1479), as in step 3 of module M00018. Alternatively: Reaction R01775 (M1425_1479), as in step 3 of module M00018.
Step 4: L-Homoserine => O-Succinyl-L-homoserine. Reaction R01777. No gene is listed for this step.
Step 5: O-Succinyl-L-homoserine => L-Cystathionine. O-Succinyl-L-homoserine + L-Cysteine <=> L-Cystathionine + Succinate (R03260, EC 2.5.1.48). Catalysed by cystathionine gamma-synthase: M1425_0165.
Step 6: From the product of step 3: L-Homoserine => O-Phospho-L-homoserine. Reaction R01771 (M1425_0164), as in step 4 of module M00018.
Step 7: O-Phospho-L-homoserine => L-Cystathionine. Reaction R13363. No gene is listed for this step.
Step 8: L-Cystathionine => L-Homocysteine. Reaction R01286. No gene is listed for this step.
Step 9: L-Homocysteine => L-Methionine. 5-Methyltetrahydropteroyltri-L-glutamate + L-Homocysteine <=> Tetrahydropteroyltri-L-glutamate + L-Methionine (R04405, EC 2.1.1.14). Catalysed by 5-methyltetrahydropteroyltriglutamate--homocysteine methyltransferase: M1425_1696, M1425_1697.

## Phenylalanine biosynthesis, chorismate => phenylpyruvate => phenylalanine (module M00024, partly present)
Step 1: Chorismate <=> Prephenate (R01715, EC 5.4.99.5). Catalysed by chorismate mutase / prephenate dehydrogenase: M1425_1799.
Step 2: Prephenate => Phenylpyruvate. Prephenate <=> Phenylpyruvate + H2O + CO2 (R01373, EC 4.2.1.51). Catalysed by prephenate dehydratase: M1425_1893.
Step 3: Phenylpyruvate => L-Phenylalanine. L-Phenylalanine + 2-Oxoglutarate <=> Phenylpyruvate + L-Glutamate (R00694, EC 2.6.1.1, 2.6.1.9). Catalysed by aspartate aminotransferase: M1425_1325; histidinol-phosphate aminotransferase: M1425_1540, M1425_1656.

## Tyrosine biosynthesis, chorismate => HPP => tyrosine (module M00025, partly present)
Step 1: Chorismate => Prephenate. Reaction R01715 (M1425_1799), as in step 1 of module M00024.
Step 2: Prephenate => 3-(4-Hydroxyphenyl)pyruvate. Prephenate + NAD+ <=> 3-(4-Hydroxyphenyl)pyruvate + CO2 + NADH + H+ (R01728, EC 1.3.1.12). Catalysed by chorismate mutase / prephenate dehydrogenase: M1425_1799.
Step 3: 3-(4-Hydroxyphenyl)pyruvate => L-Tyrosine. L-Tyrosine + 2-Oxoglutarate <=> 3-(4-Hydroxyphenyl)pyruvate + L-Glutamate (R00734, EC 2.6.1.1, 2.6.1.9). Catalysed by aspartate aminotransferase: M1425_1325; histidinol-phosphate aminotransferase: M1425_1540, M1425_1656.

## Pentose phosphate pathway, non-oxidative phase, fructose-6P => ribose-5P (module M00007, partly present)
Step 1: D-Fructose 6-phosphate + D-Glyceraldehyde 3-phosphate <=> D-Erythrose 4-phosphate + D-Xylulose 5-phosphate (R01067, EC 2.2.1.1). Catalysed by transketolase: M1425_1800, M1425_1801.
Step 2: D-Erythrose 4-phosphate + D-Fructose 6-phosphate <=> Sedoheptulose 7-phosphate + D-Glyceraldehyde 3-phosphate. Reaction R08575. No gene is listed for this step.
Step 3: Sedoheptulose 7-phosphate + D-Glyceraldehyde 3-phosphate <=> D-Ribose 5-phosphate + D-Xylulose 5-phosphate (R01641, EC 2.2.1.1). Catalysed by transketolase: M1425_1800, M1425_1801.
Step 4: D-Xylulose 5-phosphate <=> D-Ribulose 5-phosphate. Reaction R01529. No gene is listed for this step.
Step 5: D-Ribulose 5-phosphate <=> D-Ribose 5-phosphate. Reaction R01056 (M1425_1244), as in step 3 of module M00580.

## Isoleucine biosynthesis, pyruvate => 2-oxobutanoate (module M00535, partly present)
Step 1: Pyruvate => (R)-2-Methylmalate. Reaction R07399. No gene is listed for this step.
Step 2: (R)-2-Methylmalate => 2-Methylmaleate. (R)-2-Methylmalate <=> 2-Methylmaleate + H2O (R03896, EC 4.2.1.35). Catalysed by 3-isopropylmalate/(R)-2-methylmalate dehydratase large subunit: M1425_0259; 3-isopropylmalate/(R)-2-methylmalate dehydratase small subunit: M1425_0258.
Step 3: 2-Methylmaleate => D-erythro-3-Methylmalate. 2-Methylmaleate + H2O <=> D-erythro-3-Methylmalate (R03898, EC 4.2.1.35). Catalysed by 3-isopropylmalate/(R)-2-methylmalate dehydratase large subunit: M1425_0259; 3-isopropylmalate/(R)-2-methylmalate dehydratase small subunit: M1425_0258.
Step 4: D-erythro-3-Methylmalate => 2-Oxobutanoate. 2-Oxobutanoate + CO2 + NADH + H+ <=> D-erythro-3-Methylmalate + NAD+ (R00994, EC 1.1.1.85). Catalysed by 3-isopropylmalate dehydrogenase: M1425_1417.

## Further reactions
  L-Aspartate 4-semialdehyde => (2S,4S)-4-Hydroxy-2,3,4,5-tetrahydrodipicolinate. L-Aspartate 4-semialdehyde + Pyruvate <=> (2S,4S)-4-Hydroxy-2,3,4,5-tetrahydrodipicolinate + H2O (R10147, EC 4.3.3.7). Catalysed by 4-hydroxy-tetrahydrodipicolinate synthase: M1425_0084, M1425_2291, M1425_2321.
  N-Succinyl-LL-2,6-diaminoheptanedioate => LL-2,6-Diaminoheptanedioate. N-Succinyl-LL-2,6-diaminoheptanedioate + H2O <=> Succinate + LL-2,6-Diaminoheptanedioate (R02734, EC 3.5.1.18). Catalysed by succinyl-diaminopimelate desuccinylase: M1425_0573, M1425_1214.
  L-Threonine => 2-Oxobutanoate. L-Threonine <=> 2-Oxobutanoate + Ammonia (R00996, EC 4.3.1.19). Catalysed by threonine dehydratase: M1425_1892.
  L-Methionine => S-Adenosyl-L-methionine. Orthophosphate + Diphosphate + S-Adenosyl-L-methionine <=> ATP + L-Methionine + H2O (R00177, EC 2.5.1.6). Catalysed by S-adenosylmethionine synthetase: M1425_1935.
  D-Fructose 1,6-bisphosphate <=> D-Glyceraldehyde 3-phosphate. D-Fructose 1,6-bisphosphate <=> Glycerone phosphate + D-Glyceraldehyde 3-phosphate (R01068, EC 4.1.2.13). Catalysed by fructose 1,6-bisphosphate aldolase/phosphatase: M1425_1845; fructose-bisphosphate aldolase, class I: M1425_2138.
  (S)-1-Pyrroline-5-carboxylate => L-Proline. L-Proline + NADP+ <=> (S)-1-Pyrroline-5-carboxylate + NADPH + H+ (R01251, EC 1.5.1.2). Catalysed by pyrroline-5-carboxylate reductase: M1425_1612.
  3-Phospho-D-glycerate <=> 3-Phosphonooxypyruvate. 3-Phospho-D-glycerate + NAD+ <=> 3-Phosphonooxypyruvate + NADH + H+ (R01513, EC 1.1.1.95). Catalysed by D-3-phosphoglycerate dehydrogenase / 2-oxoglutarate reductase: M1425_1316.
  L-Arogenate => L-Phenylalanine. L-Arogenate <=> L-Phenylalanine + H2O + CO2 (R00691, EC 4.2.1.51). Catalysed by prephenate dehydratase: M1425_1893.
  D-Ribose 5-phosphate => 5-Phospho-alpha-D-ribose 1-diphosphate. ATP + D-Ribose 5-phosphate <=> AMP + 5-Phospho-alpha-D-ribose 1-diphosphate (R01049, EC 2.7.6.1). Catalysed by ribose-phosphate pyrophosphokinase: M1425_1176.
  3-Methyl-2-oxobutanoic acid => alpha-Isopropylmalate. alpha-Isopropylmalate + CoA <=> Acetyl-CoA + 3-Methyl-2-oxobutanoic acid + H2O (R01213, EC 2.3.3.13). Catalysed by 2-isopropylmalate synthase: M1425_0200, M1425_1245, M1425_1999.
  alpha-Isopropylmalate => (2R,3S)-3-Isopropylmalate. (2R,3S)-3-Isopropylmalate <=> alpha-Isopropylmalate (R10170, EC 4.2.1.33). Catalysed by 3-isopropylmalate/(R)-2-methylmalate dehydratase large subunit: M1425_0259; 3-isopropylmalate/(R)-2-methylmalate dehydratase small subunit: M1425_0258.
  (2R,3S)-3-Isopropylmalate => 4-Methyl-2-oxopentanoate. (2R,3S)-3-Isopropylmalate + NAD+ <=> 4-Methyl-2-oxopentanoate + CO2 + NADH + H+ (R10052, EC 1.1.1.85). Catalysed by 3-isopropylmalate dehydrogenase: M1425_1417.
  L-Aspartate <=> Oxaloacetate. L-Aspartate + 2-Oxoglutarate <=> Oxaloacetate + L-Glutamate (R00355, EC 2.6.1.1). Catalysed by aspartate aminotransferase: M1425_1325.
  L-Glutamate => L-Glutamine. ATP + L-Glutamate + Ammonia <=> ADP + Orthophosphate + L-Glutamine (R00253, EC 6.3.1.2). Catalysed by glutamine synthetase: M1425_0232, M1425_1737.
  Glycine <=> L-Serine. 5,10-Methylenetetrahydrofolate + Glycine + H2O <=> Tetrahydrofolate + L-Serine (R00945, EC 2.1.2.1). Catalysed by glycine hydroxymethyltransferase: M1425_1583.
  L-Serine => Pyruvate. L-Serine <=> Pyruvate + Ammonia (R00220, EC 4.3.1.19). Catalysed by threonine dehydratase: M1425_1892.
  (S)-1-Pyrroline-5-carboxylate => L-Proline. L-Proline + NAD+ <=> (S)-1-Pyrroline-5-carboxylate + NADH + H+ (R01248, EC 1.5.1.2). Catalysed by pyrroline-5-carboxylate reductase: M1425_1612.
  L-Histidinol => L-Histidine. L-Histidinol + 2 NAD+ + H2O <=> L-Histidine + 2 NADH + 2 H+ (R01158, EC 1.1.1.23). Catalysed by histidinol dehydrogenase: M1425_1535.

## Modules complete in this genome
  Shikimate pathway, phosphoenolpyruvate + erythrose-4P => chorismate (M00022)
  Tryptophan biosynthesis, chorismate => tryptophan (M00023)
  Lysine biosynthesis, mediated by LysW, 2-aminoadipate => lysine (M00031)
  Citrate cycle, first carbon oxidation, oxaloacetate => 2-oxoglutarate (M00010)
  Glycolysis, core module involving three-carbon compounds (M00002)
  PRPP biosynthesis, ribose-5P => PRPP (M00005)
  Threonine biosynthesis, aspartate => homoserine => threonine (M00018)
  Ornithine biosynthesis, mediated by LysW, glutamate => ornithine (M00763)
  Pentose phosphate pathway, archaea, fructose-6P => ribose-5P (M00580)
  Leucine biosynthesis, 2-oxoisovalerate => 2-oxoisocaproate (M00432)
  Arginine biosynthesis, ornithine => arginine (M00844)
